One subsystem of Generated by homology with MetaCyc database (JunGeng/Microbiota-D3), a genome-scale metabolic model of Eubacterium limosum: 3 reactions and 4 genes.

1. acetyl-CoA C-acetyltransferase;acetoacetyl-CoA thiolase;acetyl-CoA acetyltransferase;acetoacetyl-CoA beta-ketothiolase, EC 2.3.1.9
   2 acetyl-CoA <-> acetoacetyl-CoA + CoA  (system)
   Genes: B2M23_RS01190

2. (S)-3-hydroxybutyryl-CoA dehydrogenase;hydroxybutyryl-coA dehydrogenase;(S)-3-hydroxybutanoyl-CoA dehydrogeanse, EC 1.1.1.35
   NAD+ + (S)-3-hydroxybutanoyl-CoA <-> acetoacetyl-CoA + NADH + H+  (system)
   Genes: B2M23_RS01180

3. crotonyl-CoA hydratase;(S)-3-hydroxybutanoyl-CoA hydratase;crotonase;(S)-3-hydroxybutanoyl-CoA hydro-lyase (crotonoyl-CoA-forming);3-hydroxybutyryl-CoA dehydratase, EC 4.2.1.150
   (S)-3-hydroxybutanoyl-CoA <-> crotonyl-CoA + H2O  (system)
   Genes: B2M23_RS01185 or B2M23_RS07570

Subsystem: pyruvate fermentation to butanol II (engineered)